# Cardiolipin Biosynthesis CL(a-13:0/i-14:0/18:2(9Z,11Z)/i-13:0) (SMP0045905, PW046811)

Organism: Homo sapiens
Category: Disease

## Description
Cardiolipin (CL) is an important component of the inner mitochondrial membrane where it constitutes about 20% of the total lipid composition. It is essential for the optimal function of numerous enzymes that are involved in mitochondrial energy metabolism. (Wikipedia) Cardiolipin biosynthesis occurs mainly in the mitochondria, but there also exists an alternative synthesis route for CDP-diacylglycerol that takes place in the endoplasmic reticulum. This second route may supplement this pathway. All membrane-localized enzymes are coloured dark green in the image. First, dihydroxyacetone phosphate (or glycerone phosphate) from glycolysis is used by the cytosolic enzyme glycerol-3-phosphate dehydrogenase [NAD(+)] to synthesize sn-glycerol 3-phosphate. Second, the mitochondrial outer membrane enzyme glycerol-3-phosphate acyltransferase esterifies an acyl-group to the sn-1 position of sn-glycerol 3-phosphate to form 1-acyl-sn-glycerol 3-phosphate (lysophosphatidic acid or LPA). Third, the enzyme 1-acyl-sn-glycerol-3-phosphate acyltransferase converts LPA into phosphatidic acid (PA or 1,2-diacyl-sn-glycerol 3-phosphate) by esterifying an acyl-group to the sn-2 position of the glycerol backbone. PA is then transferred to the inner mitochondrial membrane to continue cardiolipin synthesis. Fourth, magnesium-dependent phosphatidate cytidylyltransferase catalyzes the conversion of PA into CDP-diacylglycerol. Fifth, CDP-diacylglycerol--glycerol-3-phosphate 3-phosphatidyltransferase synthesizes phosphatidylglycerophosphate (PGP). Sixth, phosphatidylglycerophosphatase and protein-tyrosine phosphatase dephosphorylates PGP to form phosphatidylglycerol (PG). Last, cardiolipin synthase catalyzes the synthesis of cardiolipin by transferring a phosphatidyl group from a second CDP-diacylglycerol to PG. It requires a divalent metal cation cofactor. Newly synthesized cardiolipins undergo remodeling, a process carried out by the enzyme tafazzin. A mutated tafazzin gene disrupts this post-synthetic remodeling and causes Barth syndrome (BTHS), an X-linked human disease (PMID: 16973164). BTHS patients seem to lack acyl specificity and consequently, many potential cardiolipin species can exist (PMID: 16226238).

## Proteins
Phosphatidate cytidylyltransferase 2 (CDS2, O95674); Cardiolipin synthase (CRLS1, Q9UJA2); CDP-diacylglycerol--glycerol-3-phosphate 3-phosphatidyltransferase, mitochondrial (PGS1, Q32NB8); Glycerol-3-phosphate acyltransferase 1, mitochondrial (GPAM, Q9HCL2); Glycerol-3-phosphate dehydrogenase [NAD(+)], cytoplasmic (GPD1, P21695); Phosphatidylglycerophosphatase and protein-tyrosine phosphatase 1 (PTPMT1, Q8WUK0); 1-acyl-sn-glycerol-3-phosphate acyltransferase epsilon (AGPAT5, Q9NUQ2)

## Metabolites
Anteisotridecanoyl-CoA; CDP-DG(18:2(9Z,11Z)/i-13:0); CDP-DG(a-13:0/i-14:0); CL(a-13:0/i-14:0/18:2(9Z,11Z)/i-13:0); Coenzyme A; Cytidine monophosphate; Cytidine triphosphate; Dihydroxyacetone phosphate; Glycerol 3-phosphate; Hydrogen Ion; Isotetradecanoyl-CoA; LPA(a-13:0/0:0); NAD; NADH; PA(a-13:0/i-14:0); PG(a-13:0/i-14:0); PGP(a-13:0/i-14:0); Phosphate; Pyrophosphate; Water

## Steps
1. NADH + Dihydroxyacetone phosphate + Hydrogen Ion => NAD + Glycerol 3-phosphate; catalysed by Glycerol-3-phosphate dehydrogenase [NAD(+)], cytoplasmic (GPD1)
2. Anteisotridecanoyl-CoA + Glycerol 3-phosphate => Coenzyme A + LPA(a-13:0/0:0); catalysed by Glycerol-3-phosphate acyltransferase 1, mitochondrial (GPAM)
3. LPA(a-13:0/0:0) + Isotetradecanoyl-CoA => Coenzyme A + PA(a-13:0/i-14:0); catalysed by 1-acyl-sn-glycerol-3-phosphate acyltransferase epsilon (AGPAT5)
4. Cytidine triphosphate + PA(a-13:0/i-14:0) => CDP-DG(a-13:0/i-14:0) + Pyrophosphate; catalysed by Phosphatidate cytidylyltransferase 2 (CDS2); EC 2.7.7.41
5. CDP-DG(a-13:0/i-14:0) + Glycerol 3-phosphate => Cytidine monophosphate + PGP(a-13:0/i-14:0); catalysed by CDP-diacylglycerol--glycerol-3-phosphate 3-phosphatidyltransferase, mitochondrial (PGS1); EC 2.7.8.5
6. Water + PGP(a-13:0/i-14:0) => PG(a-13:0/i-14:0) + Phosphate; catalysed by Phosphatidylglycerophosphatase and protein-tyrosine phosphatase 1 (PTPMT1)
7. CDP-DG(18:2(9Z,11Z)/i-13:0) + PG(a-13:0/i-14:0) => Cytidine monophosphate + CL(a-13:0/i-14:0/18:2(9Z,11Z)/i-13:0); catalysed by Cardiolipin synthase (CRLS1)

## Linked pathways
Glycolysis via Dihydroxyacetone phosphate

## References
PMID 16678169, PMID 21173190, PMID 22409430, PMID 18238778, PMID 16460752, PMID 24549054, PMID 7772607, PMID 14702039, PMID 17974005